akk_GCF_018847015.1 (Zhangjyfree/fast-mic-manuscript): mono-trans, poly-cis decaprenyl phosphate biosynthesis
Organism: an organism or community that the file does not name
4 reactions and 2 genes.

1. Isopentenyl-diphosphate delta3-delta2-isomerase, EC 5.3.3.2
   Isopentenyldiphosphate <-> DMAPP  (cytosol)
   KEGG R01123; MetaNetX MNXR100796

2. Dimethylallyl-diphosphate:isopentenyl-diphosphate, EC 2.5.1.1
   Isopentenyldiphosphate + DMAPP <-> PPi + H+ + Geranyldiphosphate  (cytosol)
   Genes: NZ_CP072018_1_489
   KEGG R01658; MetaNetX MNXR97512

3. Isopentenyl phosphate isomerase, EC 5.3.3.2
   Isopentenyl phosphate <-> DMAP  (cytosol)

4. (2Z,6E)-farnesyl-diphosphate:isopentenyl-diphosphate farnesylcistransferase (adding 7 isopentenyl units), EC 2.5.1.86
   7 Isopentenyldiphosphate + (2Z,6E)-Farnesyl diphosphate -> 7 PPi + 9 H+ + (2Z,6Z,10Z,14Z,18Z,22Z,26Z,30Z,34E)-Decaprenyl diphosphate  (cytosol)
   Genes: NZ_CP072018_1_1626

Genes: NZ_CP072018_1_489, NZ_CP072018_1_1626